495.31 (emmamglass/PATHGENN): Phenylalanine, tyrosine and tryptophan biosynthesis
Organism: Neisseria elongata
19 reactions and 23 genes.
The model file names no subsystems; reactions are grouped by the subsystem or pathway that their identifiers have in BiGG, VMH, KEGG or MetaCyc, so a group may be only a fragment of its pathway.
The model names genes by KEGG entries, such as cgra:CGRAC_1810. These are probably homologs, not this organism's own genes.

1. ATP:shikimate 3-phosphotransferase, EC 2.7.1.71
   Shikimate + ATP <-> 3-phosphoshikimate + ADP + H+  (cytosol)
   Genes: cgra:CGRAC_1810 or nel:NELON_04200

2. 3-Phosphoshikimate 1-Carboxyvinyltransferase, EC 2.5.1.19
   Phosphoenolpyruvate + 3-phosphoshikimate -> Phosphate + 5-O--1-Carboxyvinyl-3-phosphoshikimate  (cytosol)
   Genes: nel:NELON_04770

3. Chorismate Synthase, EC 4.2.3.5
   5-O--1-Carboxyvinyl-3-phosphoshikimate -> Chorismate + Phosphate  (cytosol)
   Genes: nel:NELON_05825

4. Chorismate Mutase, EC 5.4.99.5
   Chorismate -> Prephenate  (cytosol)
   Genes: nel:NELON_07990

5. Prephenate Dehydratase, EC 4.2.1.51, 4.2.1.91
   Prephenate + H+ -> Phenylpyruvate + H2O + CO2  (cytosol)
   Genes: fva:FV113G1_16900 or bbay:A4V04_08065 or nel:NELON_07990

6. Prephenate Dehydrogenase, EC 1.3.1.12
   NAD + Prephenate -> p-hydroxyphenylpyruvate + NADH + CO2  (cytosol)
   Genes: nel:NELON_03535

7. L-arogenate:2-oxoglutarate aminotransferase, EC 2.6.1.57, 2.6.1.78
   Oxaloacetate + Pretyrosine <-> L-Aspartate + Prephenate  (cytosol)
   Genes: nel:NELON_02155 or mdv:C5Q96_00430

8. ANS, EC 4.1.3.27
   L-Glutamine + Chorismate -> Pyruvate + L-Glutamate + H+ + Anthranilate  (cytosol)
   Genes: nel:NELON_05055 or nmj:NM96_03985

9. ANPRT, EC 2.4.2.18
   Anthranilate + PRPP -> N-5-phosphoribosyl-anthranilate + PPi + H+  (cytosol)
   Genes: daa:AKL17_1428 or nel:NELON_08830

10. Pra Isomerase, EC 5.3.1.24
   N-5-phosphoribosyl-anthranilate <-> 1-(2-carboxyphenylamino)-1-deoxyribulose 5-phosphate  (cytosol)
   Genes: nel:NELON_09165

11. 1-(2-Carboxyphenylamino)-1-deoxy-D-ribulose-5-phosphate, EC 4.1.1.48
   1-(2-carboxyphenylamino)-1-deoxyribulose 5-phosphate + H+ -> H2O + CO2 + Indoleglycerol phosphate  (cytosol)
   Genes: nel:NELON_10520

12. (1S,2R)-1-C-(Indol-3-Yl)Glycerol 3-Phosphate D-Glyceraldehyde-3-Phosphate-Lyase, EC 4.1.2.8, 4.2.1.20
   Indoleglycerol phosphate <-> indol + Glyceraldehyde3-phosphate  (cytosol)
   Genes: nsi:A6J88_13665 or nel:NELON_06770

13. L-Serine hydro-lyase (adding indoleglycerol-phosphate), EC 4.2.1.122, 4.2.1.20
   L-Serine + indol -> L-Tryptophan + H2O  (cytosol)
   Genes: nsi:A6J88_13665 or nel:NELON_06770

14. Chorismate Pyruvate-Lyase (Amino-Accepting; Anthranilate-Forming), EC 4.1.3.27
   NH3 + Chorismate -> H2O + Pyruvate + H+ + Anthranilate  (cytosol)
   Genes: nel:NELON_05055 or nmj:NM96_03985

15. Shikimate 5-Dehydrogenase, EC 1.1.1.25, 1.1.1.282
   NADP + Shikimate <-> 3-Dehydroshikimate + NADPH + H+  (cytosol)
   Genes: nla:NLA_4190

16. 3-DEHYDROQUINATE-DEHYDRATASE-RXN, EC 4.2.1.10
   5-Dehydroquinate <-> H2O + 3-Dehydroshikimate  (cytosol)
   Genes: nel:NELON_01135

17. L-Arogenate hydro-lyase (decarboxylating), EC 4.2.1.51, 4.2.1.91
   Pretyrosine + H+ -> L-Phenylalanine + H2O + CO2  (cytosol)
   Genes: fva:FV113G1_16900 or bbay:A4V04_08065 or nel:NELON_07990

18. Dahpsyn-Rxn.N, EC 2.5.1.54, 4.1.2.15
   H2O + Phosphoenolpyruvate + D-Erythrose4-phosphate -> Phosphate + DAHP  (cytosol)
   Genes: nel:NELON_10530 or nel:NELON_11165

19. 3-Dehydroquinate-Synthase-Rxn.D, EC 4.2.3.4
   DAHP -> 5-Dehydroquinate + Phosphate  (cytosol)
   Genes: nel:NELON_04205